Riboflavin metabolism in Fructilactobacillus lindneri
Subsystem of Lactobacillus lindneri strain TMW 1.481 (Tjmoutinho/Lactobacillus), a genome-scale metabolic model of Fructilactobacillus lindneri. It holds 4 reactions and 2 genes.
The model file names no subsystems; reactions are grouped by the subsystem or pathway that their identifiers have in BiGG, VMH, KEGG or MetaCyc, so a group may be only a fragment of its pathway.

- D-Ribulose5-phosphate → Formate + H+ + 3-4-dihydroxy-2-butanone4-phosphate in the cytosol. D-ribulose 5-phosphate formate-lyase (L-3,4-dihydroxybutan-2-one 4-phosphate-forming) (EC 4.1.99.12), encoded by 53444_._21_._peg_._351 and 53444_._21_._peg_._351.
- 3 H2O + GTP → PPi + Formate + 3 H+ + 2,5-Diamino-6-(5'-phosphoribosylamino)-4-pyrimidineone in the cytosol. GTP 7,8-8,9-dihydrolase (diphosphate-forming) (EC 3.5.4.25), encoded by 53444_._21_._peg_._351.
- ATP + Riboflavin ⇌ ADP + FMN + H+ in the cytosol. ATP:riboflavin 5'-phosphotransferase (EC 2.7.1.26), encoded by 53444_._21_._peg_._1002 and 53444_._21_._peg_._1002.
- ATP + FMN → PPi + FAD in the cytosol. ATP:FMN adenylyltransferase (EC 2.7.7.2), encoded by 53444_._21_._peg_._1002 and 53444_._21_._peg_._1002.